Polycyclic aromatic hydrocarbon degradation in Zea mays
Subsystem of iRS1563 (opencobra/m_model_collection), a genome-scale metabolic model of Zea mays. It holds 9 reactions and 51 genes.
The model file names no subsystems; reactions are grouped by the subsystem or pathway that their identifiers have in BiGG, VMH, KEGG or MetaCyc, so a group may be only a fragment of its pathway.

1. rxn03712 (R05412_c)
   1,2-Dihydroxyfluorene + Oxygen <=> 2-Hydroxy-4-(2-oxo-1,3-dihydro-2H-inden-1-ylidene)but-2-enoic acid + H+  (cytoplasm)
   Genes: AC203966.5_FG005 or AC203966.5_FG005 or AC203966.5_FG005

2. rxn03920 (R05648_c)
   cis-4-(1'-Hydroxynaphth-2'-yl)-2-oxobut-3-enoate + H2O => 1-Hydroxy-2-naphthaldehyde + Pyruvate  (cytoplasm)
   Genes: LOC541855 or (GRMZM2G016592 and (LOC732842 and LOC732803)) or LOC109623449

3. rxn03921 (R05649_c)
   NAD+ + H2O + 1-Hydroxy-2-naphthaldehyde <=> NADH + 2 H+ + 1-Hydroxy-2-naphthoate  (cytoplasm)
   Genes: (LOC100501810 or AC209987.4_FG002 or LOC103635008 or LOC100194166 or LOC100194166 or LOC103636404 or LOC103635008 or LOC100384722 or LOC100194166 or LOC100194166 or LOC100194166 or LOC100194166 or LOC100194166 or LOC100194166 or LOC100194166 or LOC100194166 or LOC100194166 or LOC100194166 or LOC100194166 or LOC100194166 or LOC100194166 or LOC100194166 or LOC100194166 or LOC100193331 or LOC100194166 or LOC100281654 or LOC100194166 or LOC100194166 or LOC100194166 or GRMZM2G058925 or LOC100280087 or LOC103635008 or LOC103638801 or LOC103638801 or LOC103632819 or GRMZM2G013357 or GRMZM2G013357 or GRMZM2G013357 or GRMZM2G013357 or GRMZM2G013357 or GRMZM2G013357 or GRMZM2G013357 or GRMZM2G013357 or GRMZM2G013357 or LOC100193602 or LOC100193602 or LOC100272666 or LOC100126887 or LOC100501739 or LOC103635008 or LOC103635008 or LOC100194166 or LOC100194166 or LOC100194166 or LOC100194166 or GRMZM2G013357 or LOC100193331 or LOC103635008 or LOC100273063 or GRMZM2G013357 or LOC100194166 or LOC100273463) or AC205536.3_FG003 or LOC100191305 or LOC103646156 or AC210173.4_FG005 or LOC100384722 or LOC100193331 or GRMZM2G012966

4. rxn06948 (R05657_c)
   Methyl-acceptor + 1-Phenanthrol => Methyl group acceptor + 1-Methoxyphenanthrene  (cytoplasm)
   Genes: GRMZM2G016592 and LOC732842

5. rxn11686 (R07687_c)
   Anthracene + Oxygen => Anthracene-9,10-dihydrodiol  (cytoplasm)
   Genes: LOC100282748

6. rxn07502 (R07688_c)
   Anthracene-9,10-dihydrodiol => 9,10-Dihydroxyanthracene  (cytoplasm)
   Genes: LOC100384368

7. rxn07515 (R07701_c)
   1,2-Anthracenediol + Oxygen <=> 4-(3-Hydroxy-2-naphthyl)-2-oxobut-3-enoic acid + H+  (cytoplasm)
   Genes: LOC100283066

8. rxn07611 (R07804_c)
   (+)-(3S,4R)-cis-3,4-Dihydroxy-3,4-dihydrofluorene => 3,4-Dihydroxyfluorene  (cytoplasm)
   Genes: LOC100285661 or LOC100285661 or LOC100382424 or LOC100282107 or LOC100382424 or LOC103652794 or LOC100502333

9. rxn03710 (R05410_c)
   Oxygen + 3,4-Dihydroxyfluorene <=> 2-Hydroxy-4-(1-oxo-1,3-dihydro-2H-inden-2-ylidene)-but-2-enoic acid + H+  (cytoplasm)
   Genes: LOC100280338 or LOC103651634 or LOC103627780 or LOC103627780 or LOC100282615 or GRMZM2G068378 or LOC100282635 or LOC103627780 or LOC100280338 or LOC103627780 or LOC103627780 or LOC103627568 or LOC100382408 or LOC100382408 or LOC100192061 or LOC100384825 or LOC100192477 or LOC100193858 or LOC100278369